One subsystem of Ps_carveme (anteakorade/fuso), a genome-scale metabolic model of an organism or community that the file does not name: 3 reactions and 4 genes.
The model file names no subsystems; reactions are grouped by the subsystem or pathway that their identifiers have in BiGG, VMH, KEGG or MetaCyc, so a group may be only a fragment of its pathway.

- H2O + (R)-S-Lactoylglutathione => Reduced glutathione + H+ + D-Lactate in the cytosol. Hydroxyacylglutathione hydrolase (EC 3.1.2.6), encoded by EFM64970_1 or WP_007789113.1 or WP_007790553.1.
- Dihydroxyacetone phosphate => Methylglyoxal + Phosphate in the cytosol. Methylglyoxal synthase (EC 4.2.3.3), spontaneous (no gene).
- H+ + Methylglyoxal + Nicotinamide adenine dinucleotide phosphate - reduced => Acetol cytosol + Nicotinamide adenine dinucleotide phosphate in the cytosol. Aldose reductase (methylglyoxal) (EC 1.1.1.-), encoded by EFM63920_1.

Subsystem: Methylglyoxal Metabolism